Pathway: Novobiocin biosynthesis - Pantoea sp. PSNIH2
KEGG pathway panp00401
Organism: Pantoea sp. PSNIH2 (Prokaryotes > Bacteria > Enterobacteria > Pantoea)
Genes are placed on KEGG's reference pathway by orthology. The organism may not use every step.
Class: Metabolism > Biosynthesis of other secondary metabolites

[Reactions]
* L-Tyrosine <=> 3-(4-Hydroxyphenyl)pyruvate. L-Tyrosine + 2-Oxoglutarate <=> 3-(4-Hydroxyphenyl)pyruvate + L-Glutamate (R00734, EC 2.6.1.1, 2.6.1.57, 2.6.1.9). Catalysed by aspartate aminotransferase: PSNIH2_10945; histidinol-phosphate aminotransferase: PSNIH2_05215; aromatic-amino-acid transaminase: PSNIH2_19715.
* Prephenate => 3-(4-Hydroxyphenyl)pyruvate. Prephenate + NAD+ <=> 3-(4-Hydroxyphenyl)pyruvate + CO2 + NADH + H+ (R01728, EC 1.3.1.12). Catalysed by chorismate mutase / prephenate dehydrogenase: tyrA (PSNIH2_02640).
